One subsystem of AGORA2 Enterococcus faecalis B3336, a genome-scale metabolic model of Enterococcus faecalis B3336, version 2.01: 11 reactions and 9 genes.

reaction | equation | compartment | EC | gene rule | PMID
NAD Kinase | ATP + NAD+ -> ADP + H+ + NADP+ | cytosol | 2.7.1.23 | SQ3_RS17980 | -
NAD kinase (dTTP) | dTTP + NAD+ -> dTDP + H+ + NADP+ | cytosol | 2.7.1.23 | SQ3_RS17980 | -
NADH peroxidase | Hydrogen peroxide + H+ + NADH -> 2 H2O + NAD+ | cytosol | - | SQ3_RS14840 | -
Purine-Nucleoside Phosphorylase | phosphate + N-Ribosylnicotinamide <-> H+ + Nicotinamide + alpha-D-Ribose 1-phosphate | cytosol | 2.4.2.-, 2.4.2.1 | (SQ3_RS04755 or SQ3_RS04760) or SQ3_RS04755 | -
nicotinamidase | H2O + Nicotinamide -> Nicotinate + Ammonium | cytosol | 3.5.1.19 | SQ3_RS06555 | -
NAPRTase | H+ + Nicotinate + 5-Phospho-alpha-D-ribose 1-diphosphate -> Nicotinate D-ribonucleotide + Diphosphate | cytosol | 2.4.2.11 | SQ3_RS17770 | -
Nicotinate-Nucleotide Adenylyltransferase | ATP + H+ + Nicotinate D-ribonucleotide -> Deamino-NAD+ + Diphosphate | cytosol | 2.7.7.1, 2.7.7.18 | 1157398.3.2594_4.peg | -
NAD synthase (nh3) | ATP + Deamino-NAD+ + Ammonium -> AMP + H+ + NAD+ + Diphosphate | cytosol | 6.3.1.5, 6.3.5.1 | 1157398.3.2371.peg | -
Nicotinate-nucleotide dimethylbenzimidazole phosphoribosyltransferase | 5,6-Dimethylbenzimidazole + Nicotinate D-ribonucleotide -> N1-(5-Phospho-alpha-D-ribosyl)-5,6-dimethylbenzimidazole + H+ + Nicotinate | cytosol | 2.4.2.21 | - | -
nucleotide phosphatase | H+ + Nicotinate + alpha-D-Ribose 1-phosphate <-> Nicotinate D-ribonucleoside + phosphate | cytosol | 2.4.2.1 | SQ3_RS04760 or SQ3_RS04755 | -
Nicotinate D-Ribonucleotide Phosphohydrolase | H2O + Nicotinate D-ribonucleotide -> Nicotinate D-ribonucleoside + phosphate | cytosol | 3.1.3.-, 3.1.3.5 | SQ3_RS04315 | -

Genes: SQ3_RS17980, 1157398.3.2371.peg, SQ3_RS17770, SQ3_RS06555, 1157398.3.2594_4.peg, SQ3_RS04760, SQ3_RS04755, SQ3_RS14840, SQ3_RS04315

Subsystem: NAD metabolism